Cardiolipin Biosynthesis CL(i-12:0/i-14:0/19:0/24:0) (SMP0390025)

Organism: Homo sapiens
Category: Metabolite Pathway / Metabolic

Summary:
Cardiolipin (CL) is an important component of the inner mitochondrial membrane where it constitutes about 20% of the total lipid composition. It is essential for the optimal function of numerous enzymes that are involved in mitochondrial energy metabolism (Wikipedia). Cardiolipin biosynthesis occurs mainly in the mitochondria, but there also exists an alternative synthesis route for CDP-diacylglycerol that takes place in the endoplasmic reticulum. This second route may supplement this pathway. All membrane-localized enzymes are coloured dark green in the image. First, dihydroxyacetone phosphate (or glycerone phosphate) from glycolysis is used by the cytosolic enzyme glycerol-3-phosphate dehydrogenase [NAD(+)] to synthesize sn-glycerol 3-phosphate. Second, the mitochondrial outer membrane enzyme glycerol-3-phosphate acyltransferase esterifies an acyl-group to the sn-1 position of sn-glycerol 3-phosphate to form 1-acyl-sn-glycerol 3-phosphate (lysophosphatidic acid or LPA). Third, the enzyme 1-acyl-sn-glycerol-3-phosphate acyltransferase converts LPA into phosphatidic acid (PA or 1,2-diacyl-sn-glycerol 3-phosphate) by esterifying an acyl-group to the sn-2 position of the glycerol backbone. PA is then transferred to the inner mitochondrial membrane to continue cardiolipin synthesis. Fourth, magnesium-dependent phosphatidate cytidylyltransferase catalyzes the conversion of PA into CDP-diacylglycerol. Fifth, CDP-diacylglycerol--glycerol-3-phosphate 3-phosphatidyltransferase synthesizes phosphatidylglycerophosphate (PGP). Sixth, phosphatidylglycerophosphatase and protein-tyrosine phosphatase dephosphorylates PGP to form phosphatidylglycerol (PG). Last, cardiolipin synthase catalyzes the synthesis of cardiolipin by transferring a phosphatidyl group from a second CDP-diacylglycerol to PG. It requires a divalent metal cation cofactor.

Reactions among these elements:
1. Dihydroxyacetone phosphate + NADH => Glycerol 3-phosphate + NAD; enzyme: Glycerol-3-phosphate dehydrogenase [NAD(+)], cytoplasmic (GPD1)
2. Isododecanoyl-CoA + Glycerol 3-phosphate => Coenzyme A + LysoPA(i-12:0/0:0); enzyme: Glycerol-3-phosphate acyltransferase (GPAM)
3. LysoPA(i-12:0/0:0) + Isotetradecanoyl-CoA => PA(i-12:0/i-14:0) + Coenzyme A; enzyme: 1-Acyl-sn-glycerol-3-phosphate acyltransferase epsilon (AGPAT5)
4. Cytidine triphosphate + PA(i-12:0/i-14:0) => Pyrophosphate + CDP-DG(i-12:0/i-14:0); enzyme: Phosphatidate cytidylyltransferase 2 (CDS2)
5. CDP-DG(i-12:0/i-14:0) + Glycerol 3-phosphate => PGP(i-12:0/i-14:0) + Cytidine monophosphate; enzyme: CDP-diacylglycerol--glycerol-3-phosphate 3-phosphatidyltransferase, mitochondrial (PGS1)

Proteins:
Glycerol-3-phosphate dehydrogenase [NAD(+)], cytoplasmic (GPD1, P21695); 1-Acyl-sn-glycerol-3-phosphate acyltransferase epsilon (AGPAT5, Q9NUQ2); Phosphatidate cytidylyltransferase 2 (CDS2, O95674); CDP-diacylglycerol--glycerol-3-phosphate 3-phosphatidyltransferase, mitochondrial (PGS1, Q32NB8); Phosphatidylglycerophosphatase and protein-tyrosine phosphatase 1 (PTPMT1, Q8WUK0); Cardiolipin synthase (CRLS1, Q9UJA2); Glycerol-3-phosphate acyltransferase

Genes in the diagram:
GPAM

Metabolites:
CDP-DG(i-12:0/i-14:0); Coenzyme A; Cytidine monophosphate; Cytidine triphosphate; Dihydroxyacetone phosphate; Glycerol 3-phosphate; Hydrogen Ion; Isododecanoyl-CoA; Isotetradecanoyl-CoA; LysoPA(i-12:0/0:0); NAD; NADH; PA(i-12:0/i-14:0); PG(16:0/16:0); PGP(i-12:0/i-14:0); Phosphate; Pyrophosphate; Water

References:
PMID 16678169, PMID 21173190, PMID 22409430, PMID 16460752, PMID 24549054, PMID 7772607, PMID 14702039, PMID 17974005